MAGs_co_5657 (ParkinsonLab/ChickenGIT_modeling): FUCDEGRA-NP
Organism: an organism or community that the file does not name
4 reactions and 1 gene.

- NAD + 1,2-Ethanediol <=> H+ + NADH + Glycolaldehyde in the cytosol. 1,2-Ethanediol:NAD+ oxidoreductase (EC 1.1.1.77), encoded by MAGs_co_5657_fna12_348_1598. KEGG R01781; MetaNetX MNXR107167.
- NAD + 1,2-Propanediol <=> H+ + NADH + L-Lactaldehyde in the cytosol. Propane-1,2-diol:NAD+ oxidoreductase (EC 1.1.1.77), encoded by MAGs_co_5657_fna12_348_1598. KEGG R02257; MetaNetX MNXR107413.
- NAD + (2S)-propane-1,2-diol <=> H+ + NADH + L-Lactaldehyde in the cytosol. (S)-Propane-1,2-diol:NAD+ oxidoreductase (EC 1.1.1.77), encoded by MAGs_co_5657_fna12_348_1598.
- NAD + (R)-1,2-Propanediol <=> H+ + NADH + D-Lactaldehyde in the cytosol. (R)-Propane-1,2-diol:NAD+ oxidoreductase (EC 1.1.1.77), encoded by MAGs_co_5657_fna12_348_1598. KEGG R03080; MetaNetX MNXR95713.